Halomonas_RAST (EnuhBlaise/Halomonas-elongata-Genome-Scale-Model): Aromatic Compound degradation
Organism: an organism or community that the file does not name
4 reactions and 2 genes.
The model file names no subsystems; reactions are grouped by the subsystem or pathway that their identifiers have in BiGG, VMH, KEGG or MetaCyc, so a group may be only a fragment of its pathway.

1. Benzoylsuccinyl-CoA thiolase (BSCT)
   CoA + 4 H+ + O-Succinylbenzoyl-CoA ⇌ Succinyl-CoA + Benzoyl-CoA  (cytosol)

2. Succinyl:benzoate CoA transferase (SUCBZT1)
   4 H+ + Succinyl-CoA + Benzoate ⇌ Succinate + Benzoyl-CoA  (cytosol)
   Genes: fig_6666666_879901_peg_230

3. Succinyl:4-hydroxybenzoate CoA transferase (SUCBZT2)
   4-Hydroxybenzoate + Succinyl-CoA ⇌ Succinate + 4 hydroxybenoyl CoA  (cytosol)
   Genes: fig_6666666_879901_peg_230

4. VNDH 2 (VNDH_2), EC 1.2.1.64
   H2O + NAD+ + 4-Hydroxybenzaldehyde → 4-Hydroxybenzoate + 2 H+ + NADH  (cytosol)
   Genes: fig_6666666_879901_peg_3251

Genes: fig_6666666_879901_peg_230, fig_6666666_879901_peg_3251